combined_model (LewisLabUCSD/celegans_reconciliation): Mitochondrial fatty acid beta oxidation
Organism: an organism or community that the file does not name
18 reactions and 20 genes.

1. Beta oxidation of oleic acid (mitochondrial) (RMC0089)
   Coenzyme A + Nicotinamide adenine dinucleotide + H2O + Flavin adenine dinucleotide oxidized + Octadecenoyl-CoA (n-C18:1CoA) -> Acetyl-CoA + Nicotinamide adenine dinucleotide - reduced + H+ + Flavin adenine dinucleotide reduced + Palmitoleyl-coA  (mitochondrion)
   Genes: (acdh-7 or acdh-8 or acdh-10 or acdh-12) and ((ech-6 or ech-7) or (T08B2.7 or ech-1) or ech-3) and ((T08B2.7 or ech-1) or (B0272.3 or F54C8.1 or ech-8 or ech-9 or hacd-1)) and (B0303.3 or F53A2.7)

2. Beta oxidation of palmitoleic acid (mitochondrial) (RMC0088)
   4 Coenzyme A + 4 Nicotinamide adenine dinucleotide + 4 H2O + 3 Flavin adenine dinucleotide oxidized + Palmitoleyl-coA -> 4 Acetyl-CoA + 4 Nicotinamide adenine dinucleotide - reduced + 4 H+ + 3 Flavin adenine dinucleotide reduced + Octanoyl-CoA (n-C8:0CoA)  (mitochondrion)
   Genes: (acdh-7 or acdh-8 or acdh-10 or acdh-12) and (ech-4 or B0272.4) and ((ech-6 or ech-7) or (T08B2.7 or ech-1) or ech-3) and ((T08B2.7 or ech-1) or (B0272.3 or F54C8.1 or ech-8 or ech-9 or hacd-1)) and (B0303.3 or F53A2.7)

3. Beta oxidation of vaccenic acid (mitochondrial) (RMC0090)
   5 Coenzyme A + 5 Nicotinamide adenine dinucleotide + 5 H2O + 4 Flavin adenine dinucleotide oxidized + Vaccenyl coenzyme A -> 5 Acetyl-CoA + 5 Nicotinamide adenine dinucleotide - reduced + 5 H+ + 4 Flavin adenine dinucleotide reduced + Octanoyl-CoA (n-C8:0CoA)  (mitochondrion)
   Genes: (acdh-7 or acdh-8 or acdh-10 or acdh-12) and (ech-4 or B0272.4) and ((ech-6 or ech-7) or (T08B2.7 or ech-1) or ech-3) and ((T08B2.7 or ech-1) or (B0272.3 or F54C8.1 or ech-8 or ech-9 or hacd-1)) and (B0303.3 or F53A2.7)

4. Beta oxidation of linoleic acid (mitochondrial) (RMC0091)
   2 Coenzyme A + 2 Nicotinamide adenine dinucleotide + 2 H2O + 2 Flavin adenine dinucleotide oxidized + linoleic coenzyme A -> 2 Acetyl-CoA + 2 Nicotinamide adenine dinucleotide - reduced + 2 H+ + 2 Flavin adenine dinucleotide reduced + Intermediary fatty acid C14:2  (mitochondrion)
   Genes: (acdh-7 or acdh-8 or acdh-10 or acdh-12) and ((ech-6 or ech-7) or (T08B2.7 or ech-1) or ech-3) and ((T08B2.7 or ech-1) or (B0272.3 or F54C8.1 or ech-8 or ech-9 or hacd-1)) and (B0303.3 or F53A2.7)

5. Beta oxidation of intermediary fatty acid C14:2 (mitochondrial) (RMC0092)
   3 Coenzyme A + 3 Nicotinamide adenine dinucleotide + 3 H2O + Nicotinamide adenine dinucleotide phosphate - reduced + 2 Flavin adenine dinucleotide oxidized + Intermediary fatty acid C14:2 -> 3 Acetyl-CoA + 3 Nicotinamide adenine dinucleotide - reduced + 2 H+ + Nicotinamide adenine dinucleotide phosphate + 2 Flavin adenine dinucleotide reduced + Octanoyl-CoA (n-C8:0CoA)  (mitochondrion)
   Genes: (acdh-7 or acdh-8 or acdh-10 or acdh-12) and (ech-4 or B0272.4) and (decr-1.2 or decr-1.3) and ((ech-6 or ech-7) or (T08B2.7 or ech-1) or ech-3) and ((T08B2.7 or ech-1) or (B0272.3 or F54C8.1 or ech-8 or ech-9 or hacd-1)) and (B0303.3 or F53A2.7)

6. Beta oxidation of eicosatrieonic acid (mitochondrial) (RMC0093)
   2 Coenzyme A + 2 Nicotinamide adenine dinucleotide + 2 H2O + 2 Flavin adenine dinucleotide oxidized + dihomo-gamma-linolenyl coenzyme A -> 2 Acetyl-CoA + 2 Nicotinamide adenine dinucleotide - reduced + 2 H+ + 2 Flavin adenine dinucleotide reduced + Intermediary fatty acid C16:3  (mitochondrion)
   Genes: (acdh-7 or acdh-8 or acdh-10 or acdh-12) and ((ech-6 or ech-7) or (T08B2.7 or ech-1) or ech-3) and ((T08B2.7 or ech-1) or (B0272.3 or F54C8.1 or ech-8 or ech-9 or hacd-1)) and (B0303.3 or F53A2.7)

7. Beta oxidation of intermediary fatty acid C16:3 (mitochondrial) (RMC0094)
   Coenzyme A + Nicotinamide adenine dinucleotide + H2O + Nicotinamide adenine dinucleotide phosphate - reduced + Flavin adenine dinucleotide oxidized + Intermediary fatty acid C16:3 -> Acetyl-CoA + Nicotinamide adenine dinucleotide - reduced + Nicotinamide adenine dinucleotide phosphate + Flavin adenine dinucleotide reduced + Intermediary fatty acid C14:2  (mitochondrion)
   Genes: (acdh-7 or acdh-8 or acdh-10 or acdh-12) and (ech-4 or B0272.4) and (decr-1.2 or decr-1.3) and ((ech-6 or ech-7) or (T08B2.7 or ech-1) or ech-3) and ((T08B2.7 or ech-1) or (B0272.3 or F54C8.1 or ech-8 or ech-9 or hacd-1)) and (B0303.3 or F53A2.7)

8. Beta oxidation of arachidonic acid (mitochondrial) (RMC0095)
   2 Coenzyme A + 2 Nicotinamide adenine dinucleotide + 2 H2O + Flavin adenine dinucleotide oxidized + C20:4-CoA -> 2 Acetyl-CoA + 2 Nicotinamide adenine dinucleotide - reduced + 2 H+ + Flavin adenine dinucleotide reduced + Intermediary fatty acid C16:3  (mitochondrion)
   Genes: (acdh-7 or acdh-8 or acdh-10 or acdh-12) and (ech-4 or B0272.4) and ((ech-6 or ech-7) or (T08B2.7 or ech-1) or ech-3) and ((T08B2.7 or ech-1) or (B0272.3 or F54C8.1 or ech-8 or ech-9 or hacd-1)) and (B0303.3 or F53A2.7)

9. Beta oxidation of eicosatetraeonic acid (mitochondrial) (RMC0096)
   2 Coenzyme A + 2 Nicotinamide adenine dinucleotide + 2 H2O + 2 Flavin adenine dinucleotide oxidized + eicosatetranoyl coenzyme A -> 2 Acetyl-CoA + 2 Nicotinamide adenine dinucleotide - reduced + 2 H+ + 2 Flavin adenine dinucleotide reduced + Intermediary fatty acid C16:4  (mitochondrion)
   Genes: (acdh-7 or acdh-8 or acdh-10 or acdh-12) and ((ech-6 or ech-7) or (T08B2.7 or ech-1) or ech-3) and ((T08B2.7 or ech-1) or (B0272.3 or F54C8.1 or ech-8 or ech-9 or hacd-1)) and (B0303.3 or F53A2.7)

10. Beta oxidation of intermediary fatty acid C16:4 (mitochondrial) (RMC0097)
   4 Coenzyme A + 4 Nicotinamide adenine dinucleotide + 4 H2O + 2 Nicotinamide adenine dinucleotide phosphate - reduced + 3 Flavin adenine dinucleotide oxidized + Intermediary fatty acid C16:4 -> 4 Acetyl-CoA + 4 Nicotinamide adenine dinucleotide - reduced + 2 H+ + 2 Nicotinamide adenine dinucleotide phosphate + 3 Flavin adenine dinucleotide reduced + Intermediary fatty acid C8:1  (mitochondrion)
   Genes: (acdh-7 or acdh-8 or acdh-10 or acdh-12) and (ech-4 or B0272.4) and (decr-1.2 or decr-1.3) and ((ech-6 or ech-7) or (T08B2.7 or ech-1) or ech-3) and ((T08B2.7 or ech-1) or (B0272.3 or F54C8.1 or ech-8 or ech-9 or hacd-1)) and (B0303.3 or F53A2.7)

11. Beta oxidation of intermediary fatty acid fa8p1n3 (RMC0100)
   2 Coenzyme A + 2 Nicotinamide adenine dinucleotide + 2 H2O + Flavin adenine dinucleotide oxidized + Intermediary fatty acid C8:1 -> 2 Acetyl-CoA + 2 Nicotinamide adenine dinucleotide - reduced + 2 H+ + Flavin adenine dinucleotide reduced + Butanoyl-CoA  (mitochondrion)
   Genes: (acdh-7 or acdh-8 or acdh-10) and (ech-4 or B0272.4) and ((ech-6 or ech-7) or (T08B2.7 or ech-1) or ech-3) and ((T08B2.7 or ech-1) or (B0272.3 or F54C8.1 or ech-8 or ech-9 or hacd-1)) and (B0303.3 or F53A2.7)

12. Beta oxidation of eicosapentanoic acid (mitochondrial) (RMC0098)
   2 Coenzyme A + 2 Nicotinamide adenine dinucleotide + 2 H2O + Flavin adenine dinucleotide oxidized + timnodonyl coenzyme A -> 2 Acetyl-CoA + 2 Nicotinamide adenine dinucleotide - reduced + 2 H+ + Flavin adenine dinucleotide reduced + Intermediary fatty acid C16:4  (mitochondrion)
   Genes: (acdh-7 or acdh-8 or acdh-10 or acdh-12) and (ech-4 or B0272.4) and ((ech-6 or ech-7) or (T08B2.7 or ech-1) or ech-3) and ((T08B2.7 or ech-1) or (B0272.3 or F54C8.1 or ech-8 or ech-9 or hacd-1)) and (B0303.3 or F53A2.7)

13. Beta oxidation of fa17p0iso (mitochondrial) (RMC0103)
   Coenzyme A + Nicotinamide adenine dinucleotide + H2O + Flavin adenine dinucleotide oxidized + Fatty acyl (C17:iso) coa -> Acetyl-CoA + Nicotinamide adenine dinucleotide - reduced + H+ + Flavin adenine dinucleotide reduced + Fatty acyl (C15:iso) coa  (mitochondrion)
   Genes: (acdh-7 or acdh-8 or acdh-10 or acdh-12) and ((ech-6 or ech-7) or (T08B2.7 or ech-1) or ech-3) and ((T08B2.7 or ech-1) or (B0272.3 or F54C8.1 or ech-8 or ech-9 or hacd-1)) and (B0303.3 or F53A2.7)

14. Beta oxidation of fa15p0iso (mitochondrial) (RMC0104)
   3 Coenzyme A + 3 Nicotinamide adenine dinucleotide + 3 H2O + 3 Flavin adenine dinucleotide oxidized + Fatty acyl (C15:iso) coa -> 3 Acetyl-CoA + 3 Nicotinamide adenine dinucleotide - reduced + 3 H+ + 3 Flavin adenine dinucleotide reduced + Fatty acyl (C9:iso) coa  (mitochondrion)
   Genes: (acdh-7 or acdh-8 or acdh-10 or acdh-12) and ((ech-6 or ech-7) or (T08B2.7 or ech-1) or ech-3) and ((T08B2.7 or ech-1) or (B0272.3 or F54C8.1 or ech-8 or ech-9 or hacd-1)) and (B0303.3 or F53A2.7)

15. Beta oxidation of fa9p0iso (RMC0105)
   2 Coenzyme A + 2 Nicotinamide adenine dinucleotide + 2 H2O + 2 Flavin adenine dinucleotide oxidized + Fatty acyl (C9:iso) coa -> 2 Acetyl-CoA + 2 Nicotinamide adenine dinucleotide - reduced + 2 H+ + 2 Flavin adenine dinucleotide reduced + Isovaleryl-CoA  (mitochondrion)
   Genes: (acdh-7 or acdh-8 or acdh-10) and ((ech-6 or ech-7) or (T08B2.7 or ech-1) or ech-3) and ((T08B2.7 or ech-1) or (B0272.3 or F54C8.1 or ech-8 or ech-9 or hacd-1)) and (B0303.3 or F53A2.7)

16. Beta oxidation of fa19c11 (mitochondrial) (RMC0106)
   Coenzyme A + Nicotinamide adenine dinucleotide + H2O + Flavin adenine dinucleotide oxidized + cis-11,12-methyleneoctadecanoyl coa -> Acetyl-CoA + Nicotinamide adenine dinucleotide - reduced + H+ + Flavin adenine dinucleotide reduced + cis-9,10-methylenehexadecanoyl coa  (mitochondrion)
   Genes: (acdh-7 or acdh-8 or acdh-10 or acdh-12) and ((ech-6 or ech-7) or (T08B2.7 or ech-1) or ech-3) and ((T08B2.7 or ech-1) or (B0272.3 or F54C8.1 or ech-8 or ech-9 or hacd-1)) and (B0303.3 or F53A2.7)

17. Beta oxidation of fa17c9 (mitochondrial) (RMC0107)
   3 Coenzyme A + 3 Nicotinamide adenine dinucleotide + 3 H2O + 3 Flavin adenine dinucleotide oxidized + cis-9,10-methylenehexadecanoyl coa -> 3 Acetyl-CoA + 3 Nicotinamide adenine dinucleotide - reduced + 3 H+ + 3 Flavin adenine dinucleotide reduced + cis-3,4-methylenedecanoyl coa  (mitochondrion)
   Genes: (acdh-7 or acdh-8 or acdh-10 or acdh-12) and ((ech-6 or ech-7) or (T08B2.7 or ech-1) or ech-3) and ((T08B2.7 or ech-1) or (B0272.3 or F54C8.1 or ech-8 or ech-9 or hacd-1)) and (B0303.3 or F53A2.7)

18. Beta oxidation of stcoa (mitochondrial) (RMC0126)
   Coenzyme A + Nicotinamide adenine dinucleotide + H2O + Flavin adenine dinucleotide oxidized + Stearoyl-CoA (n-C18:0CoA) -> Acetyl-CoA + Nicotinamide adenine dinucleotide - reduced + H+ + Flavin adenine dinucleotide reduced + Palmitoyl-CoA (n-C16:0CoA)  (mitochondrion)
   Genes: (acdh-7 or acdh-8 or acdh-10 or acdh-12) and ((ech-6 or ech-7) or (T08B2.7 or ech-1) or ech-3) and ((T08B2.7 or ech-1) or (B0272.3 or F54C8.1 or ech-8 or ech-9 or hacd-1)) and (B0303.3 or F53A2.7)